glycolysis I (from glucose 6-phosphate) in Alistipes shahii WAL 8301
Subsystem of Generated by homology with MetaCyc database (JunGeng/Microbiota-D3), a genome-scale metabolic model of Alistipes shahii WAL 8301. It holds 10 reactions and 10 genes.

- 2-phospho-D-glycerate ⇌ 3-phospho-D-glycerate in the system. 2,3-bisphosphoglycerate-dependent phosphoglycerate mutase (EC 5.4.2.11), encoded by gpmA [WP_015546199.1].
- 2-phospho-D-glycerate ⇌ 3-phospho-D-glycerate in the system. 2,3-bisphosphoglycerate-independent phosphoglycerate mutase;2,3-bisphosphoglycerate-dependent phosphoglycerate mutase;cofactor-independent phosphoglycerate mutase (EC 5.4.2.12), encoded by gpmI [WP_015545990.1].
- ATP + 3-phospho-D-glycerate ⇌ ADP + 3-phospho-D-glyceroyl-phosphate in the system. phosphoglycerate kinase;3-phosphoglycerate kinase (EC 2.7.2.3), encoded by NQ492_RS07690 [WP_015546876.1] or tpiA [WP_015547074.1].
- D-glyceraldehyde 3-phosphate + NAD+ + phosphate ⇌ 3-phospho-D-glyceroyl-phosphate + NADH + H+ in the system. glyceraldehyde-3-phosphate dehydrogenase;NAD-dependent glyceraldehyde-3-phosphate dehydrogenase;NAD+-dependent glyceraldehyde-3-phosphate dehydrogenase;glyceraldehyde 3-phosphate dehydrogenase (EC 1.2.1.12), encoded by gap [WP_015547455.1].
- 2-phospho-D-glycerate ⇌ phosphoenolpyruvate + H2O in the system. enolase;phosphoglycerate enolase;phosphopyruvate hydratase (EC 4.2.1.11), encoded by eno [WP_015547377.1].
- ADP + phosphoenolpyruvate + H+ → ATP + pyruvate in the system. pyruvate kinase (EC 2.7.1.40), encoded by pyk [WP_015546752.1].
- D-glucose-6-phosphate ⇌ beta-D-fructofuranose 6-phosphate in the system. phosphohexose isomerase;phosphoglucose isomerase;glucose-6-phosphate isomerase;Glucose-6-phosphate isomerase;glucose 6-phosphate isomerase (EC 5.3.1.9), encoded by NQ492_RS04775 [WP_044054797.1].
- ATP + beta-D-fructofuranose 6-phosphate → ADP + beta-D-fructose 1,6-bisphosphate + H+ in the system. 6-phosphofructokinase;6-phosphofructose kinase (EC 2.7.1.11), encoded by pfkA [WP_015548047.1].
- beta-D-fructose 1,6-bisphosphate ⇌ glycerone phosphate + D-glyceraldehyde 3-phosphate in the system. fructose-bisphosphate aldolase;fructose-1,6-bisphosphate aldolase;D-fructose-1,6-bisphosphate D-glyceraldehyde-3-phosphate-lyase (glycerone-phosphate-forming);fructose bisphosphate aldolase;D-fructose 1,6-bisphosphate aldolase (EC 4.1.2.13), encoded by NQ492_RS15790 [WP_015546201.1].
- D-glyceraldehyde 3-phosphate ⇌ glycerone phosphate in the system. triose phosphate isomerase;D-glyceraldehyde-3-phosphate aldose-ketose-isomerase;triosephosphate isomerase;triose-phosphate isomerase (EC 5.3.1.1), encoded by tpiA [WP_015547074.1].

Genes: gpmA, gap, NQ492_RS15790, pfkA, gpmI, eno, tpiA, NQ492_RS07690, NQ492_RS04775, pyk